Pathway: Butanoate metabolism - Lacticaseibacillus rhamnosus LOCK908
KEGG pathway lrc00650
Organism: Lacticaseibacillus rhamnosus LOCK908 (Prokaryotes > Bacteria > Bacilli > Lacticaseibacillus)
The steps and any description are KEGG's general ones. This genome's genes are matched to them by orthology.
Class: Metabolism > Carbohydrate metabolism

## Reactions
  Acetyl-CoA <=> Acetoacetyl-CoA. 2 Acetyl-CoA <=> CoA + Acetoacetyl-CoA (R00238, EC 2.3.1.9). Catalysed by acetyl-CoA C-acetyltransferase: LOCK908_1876.
  Acetoacetyl-CoA + Acetyl-CoA => (S)-3-Hydroxy-3-methylglutaryl-CoA. (S)-3-Hydroxy-3-methylglutaryl-CoA + CoA <=> Acetyl-CoA + H2O + Acetoacetyl-CoA (R01978, EC 2.3.3.10). Catalysed by hydroxymethylglutaryl-CoA synthase: LOCK908_1874.
  Succinate semialdehyde => Succinate. Succinate semialdehyde + NAD+ + H2O <=> Succinate + NADH + H+ (R00713, EC 1.2.1.16). Catalysed by succinate-semialdehyde dehydrogenase / glutarate-semialdehyde dehydrogenase: LOCK908_2341.
  Succinate semialdehyde => Succinate. Succinate semialdehyde + NADP+ + H2O <=> Succinate + NADPH + H+ (R00714, EC 1.2.1.16, 1.2.1.79). Catalysed by succinate-semialdehyde dehydrogenase / glutarate-semialdehyde dehydrogenase: LOCK908_2341.
  Pyruvate => Acetyl-CoA. Acetyl-CoA + Formate <=> CoA + Pyruvate (R00212, EC 2.3.1.54). Catalysed by formate C-acetyltransferase: LOCK908_1479.
  Pyruvate => (S)-2-Acetolactate. (S)-2-Acetolactate + CO2 <=> 2 Pyruvate (R00226, EC 2.2.1.6). Catalysed by acetolactate synthase I/II/III large subunit: LOCK908_1941.
  (S)-2-Acetolactate => (R)-Acetoin. (S)-2-Acetolactate <=> (R)-Acetoin + CO2 (R02948, EC 4.1.1.5). Catalysed by acetolactate decarboxylase: LOCK908_1939.
  Butanal => Butanoyl-CoA. Butanal + CoA + NAD+ <=> Butanoyl-CoA + NADH + H+ (R01172, EC 1.2.1.10). Catalysed by acetaldehyde dehydrogenase / alcohol dehydrogenase: LOCK908_0750.
  Glutaconyl-1-CoA => Crotonoyl-CoA. Glutaconyl-1-CoA <=> Crotonoyl-CoA + CO2 (R03028, EC 1.3.8.6, 7.2.4.5). Catalysed by carboxybiotin decarboxylase: LOCK908_1964; glutaconyl-CoA/methylmalonyl-CoA decarboxylase subunit gamma: LOCK908_1965.
